# Glutathione metabolism - Bacillus sp. 275
KEGG pathway bazs00480
Organism: Bacillus sp. 275 (Prokaryotes > Bacteria > Bacilli > Bacillus)
The steps and any description are KEGG's general ones. This genome's genes are matched to them by orthology.
Class: Metabolism > Metabolism of other amino acids

[Reactions]
  5-Oxoproline => L-Glutamate. ATP + 5-Oxoproline + 2 H2O <=> ADP + Orthophosphate + L-Glutamate (R00251, EC 3.5.2.9). Catalysed by 5-oxoprolinase (ATP-hydrolysing) subunit A: BZ167_07575.
  Glutathione => Glutathione disulfide. Hydrogen peroxide + 2 Glutathione <=> Glutathione disulfide + 2 H2O (R00274, EC 1.11.1.9). Catalysed by glutathione peroxidase: BZ167_19105.
  Glutathione => Cys-Gly + L-Glutamate. Glutathione + H2O <=> Cys-Gly + L-Glutamate (R00494, EC 3.4.19.13). Catalysed by gamma-glutamyltranspeptidase / glutathione hydrolase: BZ167_12180, BZ167_19765.
  Cys-Gly => Glycine + L-Cysteine. Cys-Gly + H2O <=> L-Cysteine + Glycine (R00899, EC 3.4.11.1). Catalysed by leucyl aminopeptidase: BZ167_14345.
  Glutathione + L-Amino acid => (5-L-Glutamyl)-L-amino acid + Cys-Gly. Glutathione + L-Amino acid <=> Cys-Gly + (5-L-Glutamyl)-L-amino acid (R01262, EC 2.3.2.2). Catalysed by gamma-glutamyltranspeptidase / glutathione hydrolase: BZ167_12180, BZ167_19765.
  R-S-Glutathione => R-S-Cysteinylglycine + L-Glutamate. R-S-Glutathione + H2O <=> R-S-Cysteinylglycine + L-Glutamate (R03916, EC 2.3.2.2). Catalysed by gamma-glutamyltranspeptidase / glutathione hydrolase: BZ167_12180, BZ167_19765.
  R-S-Cysteinylglycine => S-Substituted L-cysteine + Glycine. R-S-Cysteinylglycine + H2O <=> S-Substituted L-cysteine + Glycine (R04951, EC 3.4.11.1). Catalysed by leucyl aminopeptidase: BZ167_14345.
  NADP+ => NADPH. Isocitrate + NADP+ <=> 2-Oxoglutarate + CO2 + NADPH + H+ (R00267, EC 1.1.1.42). Catalysed by isocitrate dehydrogenase: BZ167_15900.
  NADP+ => NADPH. 6-Phospho-D-gluconate + NADP+ <=> D-Ribulose 5-phosphate + CO2 + NADPH + H+ (R01528, EC 1.1.1.44). Catalysed by 6-phosphogluconate dehydrogenase: BZ167_18015.
  NADP+ => NADPH. beta-D-Glucose 6-phosphate + NADP+ <=> D-Glucono-1,5-lactone 6-phosphate + NADPH + H+ (R02736, EC 1.1.1.363, 1.1.1.49). Catalysed by glucose-6-phosphate 1-dehydrogenase: BZ167_18020.
  Putrescine => Spermidine. S-Adenosylmethioninamine + Putrescine <=> 5'-Methylthioadenosine + Spermidine (R01920, EC 2.5.1.16). Catalysed by spermidine synthase: BZ167_11505.
  Cadaverine => Aminopropylcadaverine. S-Adenosylmethioninamine + Cadaverine <=> 5'-Methylthioadenosine + Aminopropylcadaverine (R08359, EC 2.5.1.16). Catalysed by spermidine synthase: BZ167_11505.
